ModelinRefCondition_4h2oglt_c (bgoli/cbmpy-dev): Cofactor and Prosthetic Group Biosynthesis
Organism: an organism or community that the file does not name
67 reactions.
The model file names no subsystems; reactions are grouped by the subsystem or pathway that their identifiers have in BiGG, VMH, KEGG or MetaCyc, so a group may be only a fragment of its pathway.

- ATP + Thiamin → ADP + H+ + Thiamin monophosphate in the cytosol. thiamine kinase (EC 2.7.1.89), no gene assigned.
- L-Glutamine + chorismate → L-Glutamate + 4-amino-4-deoxychorismate in the cytosol. 4-amino-4-deoxychorismate synthase (EC 2.6.1.85), no gene assigned.
- 4-amino-4-deoxychorismate → H+ + Pyruvate + 4-Aminobenzoate in the cytosol. 4-aminobenzoate synthase (EC 4.1.3.38), no gene assigned.
- H+ + Pyruvate + Glyceraldehyde 3-phosphate → CO2 + 1-deoxy-D-xylulose 5-phosphate in the cytosol. 1-deoxy-D-xylulose 5-phosphate synthase (EC 2.2.1.7), no gene assigned.
- ATP + L-Cysteine + 1-deoxy-D-xylulose 5-phosphate + L-Tyrosine → H+ + CO2 + H2O + Diphosphate + AMP + L-Alanine + 4-Hydroxy-benzyl alcohol + 4-Methyl-5-(2-phosphoethyl)-thiazole in the cytosol. thiazole phosphate synthesis, no gene assigned.
- H+ + 4-Methyl-5-(2-phosphoethyl)-thiazole + 2-Methyl-4-amino-5-hydroxymethylpyrimidine diphosphate → Diphosphate + Thiamin monophosphate in the cytosol. thiamine-phosphate diphosphorylase (EC 2.5.1.3), no gene assigned.
- H+ + L-Alanine + Pimeloyl-CoA ⇌ CO2 + CoA + 8-Amino-7-oxononanoate in the cytosol. 8-amino-7-oxononanoate synthase (EC 2.3.1.47), no gene assigned.
- NAD+ + 1-deoxy-D-xylulose 5-phosphate + O-Phospho-4-hydroxy-L-threonine → H+ + NADH + CO2 + 2 H2O + Phosphate + Pyridoxine 5'-phosphate in the cytosol. Pyridoxine 5'-phosphate synthase, no gene assigned.
- H+ + NADPH + 1-deoxy-D-xylulose 5-phosphate → NADP+ + 2-C-methyl-D-erythritol 4-phosphate in the cytosol. 1-deoxy-D-xylulose reductoisomerase (EC 1.1.1.267), no gene assigned.
- H+ + CTP + 2-C-methyl-D-erythritol 4-phosphate → Diphosphate + 4-(cytidine 5'-diphospho)-2-C-methyl-D-erythritol in the cytosol. 2-C-methyl-D-erythritol 4-phosphate cytidylyltransferase (EC 2.7.7.60), no gene assigned.
- ATP + 4-(cytidine 5'-diphospho)-2-C-methyl-D-erythritol → ADP + H+ + 2-phospho-4-(cytidine 5'-diphospho)-2-C-methyl-D-erythritol in the cytosol. 4-(cytidine 5'-diphospho)-2-C-methyl-D-erythritol kinase (EC 2.7.1.148), no gene assigned.
- 2-phospho-4-(cytidine 5'-diphospho)-2-C-methyl-D-erythritol → CMP + 2-C-methyl-D-erythritol 2,4-cyclodiphosphate in the cytosol. 2-C-methyl-D-erythritol 2,4-cyclodiphosphate synthase (EC 4.6.1.12), no gene assigned.
- ATP + L-Glutamate + tRNA (Glu) → Diphosphate + AMP + L-Glutamyl-tRNA(Glu) in the cytosol. Glutamyl-tRNA synthetase (EC 6.1.1, 6.1.1.17, 6.1.1.24), no gene assigned.
- H+ + NADPH + L-Glutamyl-tRNA(Glu) → NADP+ + L-Glutamate 1-semialdehyde + tRNA (Glu) in the cytosol. glutamyl-tRNA reductase (EC 1.2.1.70), no gene assigned.
- ATP + L-Glutamate + L-Cysteine → ADP + H+ + Phosphate + gamma-L-Glutamyl-L-cysteine in the cytosol. gamma-glutamylcysteine synthetase (EC 6.3.2.2), no gene assigned.
- ATP + Glycine + gamma-L-Glutamyl-L-cysteine → ADP + H+ + Phosphate + Reduced glutathione in the cytosol. glutathione synthetase (EC 6.3.2.3), no gene assigned.
- ATP + L-Glutamate + Dihydropteroate → ADP + H+ + Phosphate + 7,8-Dihydrofolate in the cytosol. dihydrofolate synthase (EC 6.3.2.12, 6.3.2.17), no gene assigned.
- H+ + NADPH + 7,8-Dihydrofolate ⇌ NADP+ + 5,6,7,8-Tetrahydrofolate in the cytosol. dihydrofolate reductase (EC 1.5.1.3), no gene assigned.
- H+ + L-Aspartate → CO2 + beta-Alanine in the cytosol. aspartate 1-decarboxylase (EC 4.1.1.11, 4.1.1.15), no gene assigned.
- ATP + beta-Alanine + (R)-Pantoate → H+ + Diphosphate + AMP + (R)-Pantothenate in the cytosol. pantothenate synthase (EC 6.3.2.1), no gene assigned.
- ATP + (R)-Pantothenate → ADP + H+ + D-4'-Phosphopantothenate in the cytosol. pantothenate kinase (EC 2.7.1.33), no gene assigned.
- ATP + Dephospho-CoA → ADP + H+ + CoA in the cytosol. dephospho-CoA kinase (EC 2.7.1.24), no gene assigned.
- chorismate ⇌ Isochorismate in the cytosol. isochorismate synthase (EC 5.4.4.2), no gene assigned.
- Isochorismate + Succinate semialdehyde-thiamin diphosphate anion → Pyruvate + Thiamine diphosphate + 2-Succinyl-6-hydroxy-2,4-cyclohexadiene-1-carboxylate in the cytosol. 2-succinyl-6-hydroxy-2,4-cyclohexadiene 1-carboxylate synthase, no gene assigned.
- 2-Succinyl-6-hydroxy-2,4-cyclohexadiene-1-carboxylate → H2O + o-Succinylbenzoate in the cytosol. O-succinylbenzoate-CoA synthase (EC 4.2.1.113), no gene assigned.
- ATP + CoA + o-Succinylbenzoate → Diphosphate + AMP + O-Succinylbenzoyl-CoA in the cytosol. o-succinylbenzoate-CoA ligase (EC 6.2.1.26), no gene assigned.
- O-Succinylbenzoyl-CoA → CoA + 1,4-Dihydroxy-2-naphthoate in the cytosol. naphthoate synthase (EC 4.1.3.36), no gene assigned.
- H+ + 2-Oxoglutarate + Thiamine diphosphate → CO2 + Succinate semialdehyde-thiamin diphosphate anion in the cytosol. 2-oxoglutarate decarboxylase (EC 4.1.1.71), no gene assigned.
- ATP + H+ + NMN → NAD+ + Diphosphate in the cytosol. nicotinamide-nucleotide adenylyltransferase (EC 2.7.7.1, 2.7.7.18), no gene assigned.
- S-Adenosyl-L-methionine + Dethiobiotin + Sulfur → H+ + Biotin + 5'-Deoxyadenosine + L-Methionine in the cytosol. Biotin synthase (EC 2.8.1.6), no gene assigned.
- Isopentenyl diphosphate ⇌ Dimethylallyl diphosphate in the cytosol. isopentenyl-diphosphate D-isomerase (EC 5.3.3.2), no gene assigned.
- Dimethylallyl diphosphate + Isopentenyl diphosphate → Diphosphate + Geranyl diphosphate in the cytosol. dimethylallyltranstransferase (EC 2.5.1.1), no gene assigned.
- Isopentenyl diphosphate + Geranyl diphosphate → Diphosphate + Farnesyl diphosphate in the cytosol. geranyltranstransferase (EC 2.5.1.10), no gene assigned.
- H2O + Protoheme + Farnesyl diphosphate → Diphosphate + Heme O in the cytosol. Heme O synthase (EC 2.5.1.-), no gene assigned.
- H2O + Heme O → 4 H+ + Heme A in the cytosol. Heme A synthase (EC 1.3), no gene assigned.
- H+ + Adenosyl cobinamide phosphate + GTP → Adenosine-GDP-cobinamide + Diphosphate in the cytosol. Adenosyl cobinamide phosphate guanyltransferase (EC 2.7.7.62), no gene assigned.
- Adenosine-GDP-cobinamide + N1-(alpha-D-ribosyl)-5,6-dimethylbenzimidazole → H+ + Adenosylcobalamin + GMP in the cytosol. Adenosylcobalamin 5'-phosphate synthase (EC 2.7.8.26), no gene assigned.
- NAD+ + H2O → H+ + ADPribose + Nicotinamide in the cytosol. NAD nucleosidase (EC 3.2.2.5, 3.2.2.6, 3.5.1.-), no gene assigned.
- O2 + L-Aspartate → H+ + Hydrogen peroxide + Iminoaspartate in the cytosol. L-aspartate oxidase (EC 1.4.3.16), no gene assigned.
- Iminoaspartate + Dihydroxyacetone phosphate → 2 H2O + Phosphate + Quinolinate in the cytosol. quinolinate synthase (EC 2.5.1.72), no gene assigned.
- 2 H+ + 5-Phospho-alpha-D-ribose 1-diphosphate + Quinolinate → CO2 + Diphosphate + Nicotinate D-ribonucleotide in the cytosol. nicotinate-nucleotide diphosphorylase (carboxylating) (EC 2.4.2.19), no gene assigned.
- H+ + NADPH + 5-Amino-6-(5'-phosphoribosylamino)uracil → NADP+ + 5-Amino-6-(5'-phosphoribitylamino)uracil in the cytosol. 5-amino-6-(5-phosphoribosylamino)uracil reductase (EC 1.1.1.193), no gene assigned.
- H2O + 5-Amino-6-(5'-phosphoribitylamino)uracil → Phosphate + 4-(1-D-Ribitylamino)-5-aminouracil in the cytosol. pyrimidine phosphatase (EC 3.1.3.-, 3.1.3.104), no gene assigned.
- 3,4-dihydroxy-2-butanone 4-phosphate + 4-(1-D-Ribitylamino)-5-aminouracil → 2 H2O + Phosphate + 6,7-Dimethyl-8-(1-D-ribityl)lumazine in the cytosol. riboflavin synthase (EC 2.5.1.78, 2.5.1.9), no gene assigned.
- 2 6,7-Dimethyl-8-(1-D-ribityl)lumazine → Riboflavin + 4-(1-D-Ribitylamino)-5-aminouracil in the cytosol. riboflavin synthase(b) (EC 2.5.1.9), no gene assigned.
- ATP + Riboflavin → ADP + H+ + FMN in the cytosol. riboflavin kinase (EC 2.7.1.26), no gene assigned.
- ATP + H+ + FMN → Diphosphate + FAD in the cytosol. FMN adenylyltransferase (EC 2.7.7.2), no gene assigned.
- D-Ribulose 5-phosphate → H+ + 3,4-dihydroxy-2-butanone 4-phosphate + Formate in the cytosol. 3,4-Dihydroxy-2-butanone-4-phosphate synthase (EC 4.1.99.12), no gene assigned.
- H+ + N-((R)-4-Phosphopantothenoyl)-L-cysteine → CO2 + Pantetheine 4'-phosphate in the cytosol. phosphopantothenoylcysteine decarboxylase (EC 4.1.1.36), no gene assigned.
- H2O + 3-Methyl-2-oxobutanoate + 5,10-Methylenetetrahydrofolate → 5,6,7,8-Tetrahydrofolate + 2-Dehydropantoate in the cytosol. 3-methyl-2-oxobutanoate hydroxymethyltransferase (EC 2.1.2.11), no gene assigned.
- H+ + NADPH + 2-Dehydropantoate → NADP+ + (R)-Pantoate in the cytosol. 2-dehydropantoate 2-reductase (EC 1.1.1.169), no gene assigned.
- 2 5-Amino-4-oxopentanoate → H+ + 2 H2O + Porphobilinogen in the cytosol. porphobilinogen synthase (EC 4.2.1.24), no gene assigned.
- H2O + 4 Porphobilinogen → 4 Ammonium + Hydroxymethylbilane in the cytosol. hydroxymethylbilane synthase (EC 2.5.1.61, 4.3.1.8), no gene assigned.
- Hydroxymethylbilane → H2O + Uroporphyrinogen III in the cytosol. uroporphyrinogen-III synthase (EC 4.2.1.75), no gene assigned.
- 2 S-Adenosyl-L-methionine + Uroporphyrinogen III → H+ + 2 S-Adenosyl-L-homocysteine + dihydrosirohydrochlorin in the cytosol. uroporphyrinogen methyltransferase (EC 2.1.1.107), no gene assigned.
- 4 H+ + Uroporphyrinogen III → 4 CO2 + Coproporphyrinogen III in the cytosol. uroporphyrinogen decarboxylase (uroporphyrinogen III) (EC 4.1.1.37), no gene assigned.
- 2 H+ + O2 + Coproporphyrinogen III → 2 CO2 + 2 H2O + Protoporphyrinogen IX in the cytosol. coproporphyrinogen oxidase (O2 required) (EC 1.3.3.3), no gene assigned.
- 1.5 O2 + Protoporphyrinogen IX → 3 H2O + Protoporphyrin in the cytosol. protoporphyrinogen oxidase (aerobic) (EC 1.3.3.4), no gene assigned.
- Fe2+ + Protoporphyrin → 2 H+ + Protoheme in the cytosol. Ferrochelatase (EC 4.99.1.1), no gene assigned.
- 2 S-Adenosyl-L-methionine + Coproporphyrinogen III → 2 CO2 + 2 5'-Deoxyadenosine + 2 L-Methionine + Protoporphyrinogen IX in the cytosol. Oxygen Independent coproporphyrinogen-III oxidase (EC 1.3.98.3, 1.3.99.22), no gene assigned.
- O2 + H2O + Pyridoxamine 5'-phosphate → Ammonium + Hydrogen peroxide + Pyridoxal 5'-phosphate in the cytosol. pyridoxamine 5'-phosphate oxidase (EC 1.4.3.5), no gene assigned.
- H+ + 3-Octaprenyl-4-hydroxybenzoate → CO2 + 2-Octaprenylphenol in the cytosol. Octaprenyl-hydroxybenzoate decarboxylase (EC 4.1.1.98), no gene assigned.
- ATP + NAD+ → ADP + H+ + NADP+ in the cytosol. NAD kinase (EC 2.7.1.23), no gene assigned.
- 4 ATP + 4 H2O + Adenosyl cobyrinate diamide + 4 L-Glutamine → 4 ADP + 4 H+ + 4 Phosphate + 4 L-Glutamate + Adenosyl cobyrinate hexaamide, Adenosylcobyric acid in the cytosol. adenosylcobyric acid synthase (glutamine-hydrolysing) (EC 6.3.5.10), no gene assigned.
- H2O + GTP → H+ + Formate + 2-Amino-4-hydroxy-6-(erythro-1,2,3-trihydroxypropyl)dihydropteridine triphosphate in the cytosol. GTP cyclohydrolase I (EC 3.5.4.16), no gene assigned.
- H2O + 2-Amino-4-hydroxy-6-(erythro-1,2,3-trihydroxypropyl)dihydropteridine triphosphate → H+ + Diphosphate + Dihydroneopterin monophosphate in the cytosol. Dihydroneopterin triphosphate pyrophosphatase (EC 3.6.1.67), no gene assigned.
- H2O + Dihydroneopterin monophosphate → Phosphate + Dihydroneopterin in the cytosol. Dihydroneopterin monophosphate dephosphorylase (EC 3.6.1, 3.6.1.-), no gene assigned.